One subsystem of AGORA 1.03 Enterococcus faecalis TX1322, a genome-scale metabolic model of Enterococcus faecalis TX1322: 18 reactions and 11 genes.

reaction | equation | compartment | EC | gene rule | PMID
alkaline phosphatase (Dihydroneopterin) | 7,8-dihydroneopterin 3-triphosphate(4-) + 3 H2O => Dihydroneopterin + 2 H+ + 3 phosphate | cytosol | 3.1.3.1 | 525278.3.peg.1647 | -
dihydroneopterin aldolase | Dihydroneopterin => 2-Amino-4-hydroxy-6-hydroxymethyl-7,8-dihydropteridine + glycolaldehyde | cytosol | - | 525278.3.peg.2018 | -
dihydropteroate synthase | 2-Amino-4-hydroxy-6-hydroxymethyl-7,8-dihydropteridine + 4-Aminobenzoate => Dihydropteroate + H2O | cytosol | - | 525278.3.peg.2022 | -
dihydrofolate synthase | ATP + Dihydropteroate + L-glutamate(1-) => ADP + 7,8-Dihydrofolate + H+ + phosphate | cytosol | 6.3.2.12, 6.3.2.17 | 525278.3.peg.2283 | -
dihydrofolate reductase | 7,8-Dihydrofolate + NADP+ <=> Folate + NADPH | cytosol | - | 525278.3.peg.2435 or 525278.3.peg.522 | -
Dihydrofolate Reductase | 7,8-Dihydrofolate + H+ + NADPH <=> NADP+ + 5,6,7,8-Tetrahydrofolate | cytosol | 1.5.1.3 | 525278.3.peg.2435 or 525278.3.peg.522 | -
TetrahydrofolateL-glutamate gamma-ligase (ADP-forming) | ATP + L-glutamate(1-) + 5,6,7,8-Tetrahydrofolate => ADP + H+ + phosphate + Tetrahydrofolyl-[Glu](2) | cytosol | 6.3.2.17 | 525278.3.peg.2283 | -
Formate-Tetrahydrofolate Ligase | ATP + Formate + 5,6,7,8-Tetrahydrofolate => 10-Formyltetrahydrofolate + ADP + phosphate | cytosol | - | 525278.3.peg.381 | -
Folylpolyglutamate Synthetase (10Fthf) | 10-Formyltetrahydrofolate + ATP + 4 L-glutamate(1-) => 10-formyltetrahydrofolate-[Glu](5) + ADP + 3 H2O + H+ + phosphate | cytosol | - | 525278.3.peg.2283 | -
Methenyltetrahydrofolate Cyclohydrolase | H2O + 5,10-Methenyltetrahydrofolate <=> 10-Formyltetrahydrofolate + H+ | cytosol | 1.5.1.15, 3.5.4.9 | 525278.3.peg.1821 or 525278.3.peg.381 | -
2-amino-4-hydroxy-6-hydroxymethyldihydropteridine diphosphokinase | 2-Amino-4-hydroxy-6-hydroxymethyl-7,8-dihydropteridine + ATP => 2-Amino-4-hydroxy-6-hydroxymethyl-7,8-dihydropteridine diphosphate + AMP + H+ | cytosol | - | 525278.3.peg.2019 | -
dihydropteroate synthase | 2-Amino-4-hydroxy-6-hydroxymethyl-7,8-dihydropteridine diphosphate + 4-Aminobenzoate => Dihydropteroate + Diphosphate | cytosol | 2.5.1.15 | 525278.3.peg.2022 | -
5-Formethyltetrahydrofolate Cyclo-Ligase | 5-formyltetrahydrofolate(2-) + ATP => ADP + 5,10-Methenyltetrahydrofolate + phosphate | cytosol | 6.3.3.2 | 525278.3.peg.340 | -
Methylenetetrahydrofolate Dehydrogenase (NADP) | 5,10-Methylenetetrahydrofolate + NADP+ <=> 5,10-Methenyltetrahydrofolate + NADPH | cytosol | 1.5.1.5 | 525278.3.peg.1821 | -
GTP 7, 8-8, 9-Dihydrolase | GTP + H2O => Formamidopyrimidine nucleoside triphosphate | cytosol | 3.5.4.16 | 525278.3.peg.2020 | -
Formamidopyrimidine Nucleoside Triphosphate 7, 8-8, 9-Dihydrolase | Formamidopyrimidine nucleoside triphosphate + H2O => 2,5-Diaminopyrimidine nucleoside triphosphate + Formate + H+ | cytosol | 3.5.4.16 | 525278.3.peg.2020 | -
GTP 7, 8-8, 9-Dihydrolase | 2,5-Diaminopyrimidine nucleoside triphosphate => 2,5-Diamino-6-(5-triphosphoryl-3,4-trihydroxy-2-oxopentyl)- amino-4-oxopyrimidine | cytosol | 3.5.4.16 | 525278.3.peg.2020 | -
2-Amino-4-Hydroxy-6- (Erythro-1, 2, 3-Trihydroxypropyl) Dihydropteridine Triphosphate 7, 8-8, 9-Dihydrolase | 7,8-dihydroneopterin 3-triphosphate(4-) + H2O => 2,5-Diamino-6-(5-triphosphoryl-3,4-trihydroxy-2-oxopentyl)- amino-4-oxopyrimidine | cytosol | 3.5.4.16 | 525278.3.peg.2020 | -

Subsystem: Folate metabolism